One subsystem of output_orthofinder_from_HS (PaulineGHG/aucomana), a genome-scale metabolic model of an organism or community that the file does not name: 3 reactions and 4 genes.

1. phospholipase A1
   a phosphatidylcholine + H2O -> a 2-acyl-sn-glycero-3-phosphocholine + a fatty acid + H+  (cytosol)
   Genes: SF3899

2. phospholipase, patatin family
   a phosphatidylcholine + H2O -> a 1-acyl-sn-glycero-3-phosphocholine + a fatty acid + H+  (cytosol)
   Genes: (SF1234) or (SF3899) or (SF4409)

3. long-chain-fatty-acid--CoA ligase
   a long-chain fatty acid + coenzyme A + ATP -> a long-chain fatty acyl-CoA + diphosphate + AMP  (cytosol)
   Genes: SF1423

Subsystem: phosphatidylcholine acyl editing